Fructose and mannose metabolism in Saccharomyces cerevisiae S288C
Subsystem of Results_151006_Aerobic_0.25_iMM904_NADcorrected_1127_FTHFLm_Rintala_Aerobic_g_m_n_c (tlawrence3/Tasmanian-Devil), a genome-scale metabolic model of Saccharomyces cerevisiae S288C. It holds 3 reactions and 3 genes.
The model file names no subsystems; reactions are grouped by the subsystem or pathway that their identifiers have in BiGG, VMH, KEGG or MetaCyc, so a group may be only a fragment of its pathway.

reaction | equation | compartment | EC | gene rule | PMID
Mannose 1 phosphate guanylyltransferase | GMP + D Mannose 1 phosphate -> GDP D mannose | cytosol | 2.7.7.13 | PSA1 | -
D sorbitol reductase | D_Glucose -> D_Sorbitol | cytosol | 1.1.1.19, 1.1.1.2, 1.1.1.21 | GRE3 | -
D sorbitol dehydrogenase  D fructose producing | D_Sorbitol -> D_Fructose | cytosol | 1.1.1.14, 1.1.1.15 | SOR1 | -

Genes: PSA1, SOR1, GRE3